One subsystem of NT5023 (franciscozorrilla/melanie_screen_GEMs), a genome-scale metabolic model of an organism or community that the file does not name: 78 reactions and 2 genes.
The model file names no subsystems; reactions are grouped by the subsystem or pathway that their identifiers have in BiGG, VMH, KEGG or MetaCyc, so a group may be only a fragment of its pathway.

reaction | equation | compartment | EC | gene rule | PMID
3 hydroxyphenylacetic acid transport via diffusion extracellular to periplasm | 3 Hydroxyphenylacetic acid [extracellular space] <-> 3 Hydroxyphenylacetic acid [periplasm] | several | - | LR134354_1_600 | -
N-Acetyl-D-glucosamine transport via diffusion (extracellular to periplasm) | N-Acetyl-D-glucosamine [extracellular space] <-> N-Acetyl-D-glucosamine [periplasm] | several | - | - | -
Adenine transport via diffusion (extracellular to periplasm) | Adenine [extracellular space] <-> Adenine [periplasm] | several | - | - | -
L-alanine transport via diffusion (extracellular to periplasm) | L-Alanine [extracellular space] <-> L-Alanine [periplasm] | several | - | - | -
AMP transport via diffusion (extracellular to periplasm) | AMP [extracellular space] <-> AMP [periplasm] | several | - | - | -
GlcNAc-anhMurNAc transport via diffusion (extracellular to periplasm) | N-Acetyl-D-glucosamine(anhydrous)N-Acetylmuramic acid [extracellular space] <-> N-Acetyl-D-glucosamine(anhydrous)N-Acetylmuramic acid [periplasm] | several | - | - | -
L-arabinose transport via diffusion (extracellular to periplasm) | L-Arabinose [extracellular space] <-> L-Arabinose [periplasm] | several | - | - | -
L-arginine transport via diffusion (extracellular to periplasm) | L-Arginine [extracellular space] <-> L-Arginine [periplasm] | several | - | - | -
L-aspartate transport via diffusion (extracellular to periplasm) | L-Aspartate [extracellular space] <-> L-Aspartate [periplasm] | several | - | - | -
Beta-alanine transport via diffusion (extracellular to periplasm) | Beta-Alanine [extracellular space] <-> Beta-Alanine [periplasm] | several | - | - | -
Calcium (Ca+2) transport via diffusion (extracellular to periplasm) | Calcium [extracellular space] <-> Calcium [periplasm] | several | 3.6.3.8 | - | -
Cadmium (Cd+2) transport via diffusion (extracellular to periplasm) | Cadmium [extracellular space] <-> Cadmium [periplasm] | several | - | - | -
L-Cysteinylglycine transport via diffusion (extracellular to periplasm) | Cys-Gly [extracellular space] <-> Cys-Gly [periplasm] | several | - | - | -
Cellobiose transport transport via diffusion extracellular to periplasm | Cellobiose [extracellular space] <-> Cellobiose [periplasm] | several | - | LR134354_1_600 | -
Cellobiose transport via permease | Cellobiose [periplasm] -> Cellobiose [cytosol] | several | - | - | -
Chloride (Cl-1) transport via diffusion (extracellular to periplasm) | Chloride [extracellular space] <-> Chloride [periplasm] | several | - | - | -
CMP transport via diffusion (extracellular to periplasm) | CMP [extracellular space] <-> CMP [periplasm] | several | - | - | -
L-carnitine transport via diffusion (extracellular to periplasm) | L-Carnitine [extracellular space] <-> L-Carnitine [periplasm] | several | - | - | -
Copper (Cu+2) transport via diffusion (extracellular to periplasm) | Cu2+ [extracellular space] <-> Cu2+ [periplasm] | several | - | - | -
DAMP transport via diffusion (extracellular to periplasm) | DAMP [extracellular space] <-> DAMP [periplasm] | several | - | - | -
D-arabinose transport via diffusion (extracellular to periplasm) | D Arabinose [extracellular space] <-> D Arabinose [periplasm] | several | - | LR134354_1_600 | -
Decanoate transport via diffusion (extracellular to periplasm) | Decanoate (n-C10:0) [extracellular space] <-> Decanoate (n-C10:0) [periplasm] | several | - | - | -
DCMP transport via diffusion (extracellular to periplasm) | DCMP [extracellular space] <-> DCMP [periplasm] | several | - | - | -
DGMP transport via diffusion (extracellular to periplasm) | DGMP [extracellular space] <-> DGMP [periplasm] | several | - | - | -
Deoxyguanosine transport via diffusion (extracellular to periplasm) | Deoxyguanosine [extracellular space] <-> Deoxyguanosine [periplasm] | several | - | - | -
Deoxyribose transport via diffusion extracellular to periplasm | Deoxyribose [extracellular space] <-> Deoxyribose [periplasm] | several | - | - | -
D-serine transport via diffusion (extracellular to periplasm) | D-Serine [extracellular space] <-> D-Serine [periplasm] | several | - | - | -
DTMP transport via diffusion (extracellular to periplasm) | DTMP [extracellular space] <-> DTMP [periplasm] | several | - | - | -
Iron (II) transport via diffusion (extracellular to periplasm) | Fe2+ [extracellular space] <-> Fe2+ [periplasm] | several | - | - | -
Iron (III) transport via diffusion (extracellular to periplasm) | Fe3+ [extracellular space] <-> Fe3+ [periplasm] | several | - | - | -
L-fucose transport via diffusion (extracellular to periplasm) | L-Fucose [extracellular space] <-> L-Fucose [periplasm] | several | - | - | -
Glycero-3-phosphocholine transport via diffusion (extracellular to periplasm) | Sn-Glycero-3-phosphocholine [extracellular space] <-> Sn-Glycero-3-phosphocholine [periplasm] | several | - | - | -
Glycero-3-phosphoethanolamine transport via diffusion (extracellular to periplasm) | Sn-Glycero-3-phosphoethanolamine [extracellular space] <-> Sn-Glycero-3-phosphoethanolamine [periplasm] | several | - | - | -
Glycerophoglycerol transport via diffusion (extracellular to periplasm) | Glycerophosphoglycerol [extracellular space] <-> Glycerophosphoglycerol [periplasm] | several | - | - | -
Glucose transport via diffusion (extracellular to periplasm) | D-Glucose [extracellular space] <-> D-Glucose [periplasm] | several | - | - | -
L-glutamine transport via diffusion (extracellular to periplasm) | L-Glutamine [extracellular space] <-> L-Glutamine [periplasm] | several | - | - | -
Glycine betaine transport via diffusion (extracellular to periplasm) | Glycine betaine [extracellular space] <-> Glycine betaine [periplasm] | several | - | - | -
Glycerol-2-phosphate transport via diffusion (extracellular to periplasm) | Glycerol 2-phosphate [extracellular space] <-> Glycerol 2-phosphate [periplasm] | several | - | - | -
Glycerol transport via diffusion (extracellular to periplasm) | Glycerol [extracellular space] <-> Glycerol [periplasm] | several | - | - | -
Glycine transport via diffusion (extracellular to periplasm) | Glycine [extracellular space] <-> Glycine [periplasm] | several | - | - | -
GMP transport via diffusion (extracellular to periplasm) | GMP [extracellular space] <-> GMP [periplasm] | several | - | - | -
Guanosine transport via diffusion (extracellular to periplasm) | Guanosine [extracellular space] <-> Guanosine [periplasm] | several | - | - | -
H2O transport via diffusion (extracellular to periplasm) | H2O [extracellular space] <-> H2O [periplasm] | several | - | none (spontaneous) | -
L-isoleucine transport via diffusion (extracellular to periplasm) | L-Isoleucine [extracellular space] <-> L-Isoleucine [periplasm] | several | - | - | -
IMP transport via diffusion (extracellular to periplasm) | IMP [extracellular space] <-> IMP [periplasm] | several | - | - | -
Inositol transport via diffusion (extracellular to periplasm) | Myo-Inositol [extracellular space] <-> Myo-Inositol [periplasm] | several | - | - | -
Potassium transport via diffusion (extracellular to periplasm) | Potassium [extracellular space] <-> Potassium [periplasm] | several | - | - | -
L-lysine transport via diffusion (extracellular to periplasm) | L-Lysine [extracellular space] <-> L-Lysine [periplasm] | several | - | - | -
Melibiose transport via diffusion (extracellular to periplasm) | Melibiose [extracellular space] <-> Melibiose [periplasm] | several | - | - | -
L-methionine transport via diffusion (extracellular to periplasm) | L-Methionine [extracellular space] <-> L-Methionine [periplasm] | several | - | - | -
Magnesium (Mg+2) transport via diffusion (extracellular to periplasm) | Magnesium [extracellular space] <-> Magnesium [periplasm] | several | - | - | -
S-methyl-L-methionine transport via diffusion (extracellular to periplasm) | S-Methyl-L-methionine [extracellular space] <-> S-Methyl-L-methionine [periplasm] | several | - | - | -
Nitrious oxide transport via diffusion (extracellular to periplasm) | Nitrous oxide [extracellular space] <-> Nitrous oxide [periplasm] | several | - | - | -
Ammonia transport via diffusion (extracellular to periplasm) | Ammonium [extracellular space] <-> Ammonium [periplasm] | several | - | none (spontaneous) | -
Nickel transport via diffusion (extracellular to periplasm) | Nickel [extracellular space] <-> Nickel [periplasm] | several | - | - | -
Nitrate transport via diffusion (extracellular to periplasm) | Nitrate [extracellular space] <-> Nitrate [periplasm] | several | - | - | -
Ornithine transport via diffusion (extracellular to periplasm) | Ornithine [extracellular space] <-> Ornithine [periplasm] | several | - | - | -
L-phenylalanine transport via diffusion (extracellular to periplasm) | L-Phenylalanine [extracellular space] <-> L-Phenylalanine [periplasm] | several | - | - | -
Propionate transport via diffusion | Propionate (n-C3:0) [extracellular space] <-> Propionate (n-C3:0) [periplasm] | several | - | - | -
Phosphonate transport via diffusion (extracellular to periplasm) | Phosphonate [extracellular space] <-> Phosphonate [periplasm] | several | - | - | -
Raffinose transport transport via diffusion extracellular to periplasm | Raffinose [extracellular space] <-> Raffinose [periplasm] | several | - | LR134354_1_600 | -
Ribose transport via diffusion (extracellular to periplasm) | D-Ribose [extracellular space] <-> D-Ribose [periplasm] | several | - | - | -
Sulfite transport via diffusion (extracellular to periplasm) | Sulfite [extracellular space] <-> Sulfite [periplasm] | several | - | - | -
Sulfate transport via diffusion (extracellular to periplasm) | Sulfate [extracellular space] <-> Sulfate [periplasm] | several | - | - | -
Spermidine transport via diffusion (extracellular to periplasm) | Spermidine [extracellular space] <-> Spermidine [periplasm] | several | - | - | -
Sucrose transport transport via diffusion (extracellular to periplasm) | Sucrose [extracellular space] <-> Sucrose [periplasm] | several | - | - | -
Sucrose transport via permease | Sucrose [periplasm] -> Sucrose [cytosol] | several | - | LR134354_1_787 | -
Tetrathionate transport via diffusion extracellular to periplasm | Tetrathionate [extracellular space] <-> Tetrathionate [periplasm] | several | - | - | -
Thymidine transport via diffusion (extracellular to periplasm) | Thymidine [extracellular space] <-> Thymidine [periplasm] | several | - | - | -
Trehalose transport via diffusion (extracellular to periplasm) | Trehalose [extracellular space] <-> Trehalose [periplasm] | several | - | - | -
L-tryptophan transport via diffusion (extracellular to periplasm) | L-Tryptophan [extracellular space] <-> L-Tryptophan [periplasm] | several | - | - | -
L-tyrosine transport via diffusion (extracellular to periplasm) | L-Tyrosine [extracellular space] <-> L-Tyrosine [periplasm] | several | - | - | -
UMP transport via diffusion (extracellular to periplasm) | UMP [extracellular space] <-> UMP [periplasm] | several | - | - | -
Uracil transport via diffusion (extracellular to periplasm) | Uracil [extracellular space] <-> Uracil [periplasm] | several | - | - | -
Urea transport via diffusion (extracellular to periplasm) | Urea [extracellular space] <-> Urea [periplasm] | several | - | - | -
XMP transport via diffusion (extracellular to periplasm) | Xanthosine 5'-phosphate [extracellular space] <-> Xanthosine 5'-phosphate [periplasm] | several | - | - | -
Xanthosine transport via diffusion (extracellular to periplasm) | Xanthosine [extracellular space] <-> Xanthosine [periplasm] | several | - | - | -
D-xylose transport via diffusion (extracellular to periplasm) | D-Xylose [extracellular space] <-> D-Xylose [periplasm] | several | - | - | -

Genes: LR134354_1_600, LR134354_1_787

Subsystem: Transport, Outer Membrane Porin